Peptide metabolism in Clostridium symbiosum ATCC 14940
Subsystem of AGORA 1.03 Clostridium symbiosum ATCC 14940, a genome-scale metabolic model of Clostridium symbiosum ATCC 14940. It holds 18 reactions and 6 genes.

reaction | equation | compartment | EC | gene rule | PMID
ALAASP1c: Hydrolysis of L-alanyl-L-aspartate | L-alanyl-L-aspartate + H2O <-> L-alanine + L-aspartate(1-) | cytosol | - | (g.215864.CDS.2996 or g.215864.CDS.2774) or g.215864.CDS.3191 or (g.215864.CDS.3488 or g.215864.CDS.1096) or g.215864.CDS.147 | -
ALAGLN1c: Hydrolysis of L-alanyl-L-glutamine | L-alanyl-L-glutamine + H2O <-> L-alanine + L-glutamine | cytosol | - | (g.215864.CDS.2996 or g.215864.CDS.2774) or g.215864.CDS.3191 or (g.215864.CDS.3488 or g.215864.CDS.1096) or g.215864.CDS.147 | -
ALAGLU1c: Hydrolysis of L-alanyl-L-glutamate | L-alanyl-L-glutamate + H2O <-> L-alanine + L-glutamate(1-) | cytosol | - | (g.215864.CDS.2996 or g.215864.CDS.2774) or g.215864.CDS.3191 or (g.215864.CDS.3488 or g.215864.CDS.1096) or g.215864.CDS.147 | -
ALAGLY1c: Hydrolysis of L-alanylglycine | L-alanylglycine + H2O <-> L-alanine + Glycine | cytosol | - | (g.215864.CDS.2996 or g.215864.CDS.2774) or g.215864.CDS.3191 or (g.215864.CDS.1096 or g.215864.CDS.3488) or g.215864.CDS.147 | -
ALAHIS1c: Hydrolysis of L-alanyl-L-histidine | L-alanyl-L-histidine + H2O <-> L-alanine + L-histidine | cytosol | - | (g.215864.CDS.2774 or g.215864.CDS.2996) or g.215864.CDS.3191 or (g.215864.CDS.1096 or g.215864.CDS.3488) or g.215864.CDS.147 | -
ALALEU1c: Hydrolysis of L-alanyl-L-leucine | L-alanyl-L-leucine + H2O <-> L-alanine + L-leucine | cytosol | - | (g.215864.CDS.2774 or g.215864.CDS.2996) or g.215864.CDS.3191 or (g.215864.CDS.1096 or g.215864.CDS.3488) or g.215864.CDS.147 | -
ALATHR1c: Hydrolysis of L-alanyl-L-threonine | L-alanyl-L-threonine + H2O <-> L-alanine + L-threonine | cytosol | - | (g.215864.CDS.2996 or g.215864.CDS.2774) or g.215864.CDS.3191 or (g.215864.CDS.3488 or g.215864.CDS.1096) or g.215864.CDS.147 | -
METALA1c: Hydrolysis of L-methionyl-L-alanine | H2O + L-methionyl-L-alanine <-> L-alanine + L-methionine | cytosol | - | (g.215864.CDS.2774 or g.215864.CDS.2996) or g.215864.CDS.3191 or (g.215864.CDS.3488 or g.215864.CDS.1096) or g.215864.CDS.147 | -
GLYMET1c: Hydrolysis of Glycyl-L-methionine | Glycyl-L-methionine + H2O <-> Glycine + L-methionine | cytosol | - | (g.215864.CDS.2774 or g.215864.CDS.2996) or g.215864.CDS.3191 or (g.215864.CDS.3488 or g.215864.CDS.1096) or g.215864.CDS.147 | -
GLYASN1c: Hydrolysis of Glycyl-L-asparagine | Glycyl-L-asparagine + H2O <-> L-asparagine + Glycine | cytosol | - | (g.215864.CDS.2996 or g.215864.CDS.2774) or g.215864.CDS.3191 or (g.215864.CDS.1096 or g.215864.CDS.3488) or g.215864.CDS.147 | -
GLYASP1c: Hydrolysis of Glycyl-L-aspartate | Glycyl-L-aspartate + H2O <-> L-aspartate(1-) + Glycine | cytosol | - | (g.215864.CDS.2996 or g.215864.CDS.2774) or g.215864.CDS.3191 or (g.215864.CDS.3488 or g.215864.CDS.1096) or g.215864.CDS.147 | -
GLYGLN1c: Hydrolysis of Glycyl-L-glutamine | Glycyl-L-glutamine + H2O <-> L-glutamine + Glycine | cytosol | - | (g.215864.CDS.2996 or g.215864.CDS.2774) or g.215864.CDS.3191 or (g.215864.CDS.1096 or g.215864.CDS.3488) or g.215864.CDS.147 | -
GLYGLU1c: Hydrolysis of Glycyl-L-glutamate | Glycyl-L-glutamate + H2O <-> L-glutamate(1-) + Glycine | cytosol | - | (g.215864.CDS.2996 or g.215864.CDS.2774) or g.215864.CDS.3191 or (g.215864.CDS.1096 or g.215864.CDS.3488) or g.215864.CDS.147 | -
GLYLEUHYDROc: Hydrolysis of Glycylleucine | Glycylleucine + H2O <-> Glycine + L-leucine | cytosol | 3.4.11.2 | (g.215864.CDS.2774 or g.215864.CDS.2996) or g.215864.CDS.3191 or (g.215864.CDS.3488 or g.215864.CDS.1096) or g.215864.CDS.147 | -
GLYPHEHYc: Hydrolysis of Glycylphenylalanine | Glycylphenylalanine + H2O <-> Glycine + L-phenylalanine | cytosol | 3.4.11.2, 3.4.13 | (g.215864.CDS.2996 or g.215864.CDS.2774) or g.215864.CDS.3191 or (g.215864.CDS.1096 or g.215864.CDS.3488) or g.215864.CDS.147 | -
GLYPROPRO1c: Hydrolysis of Prolylglycine | Glycylproline + H2O <-> Glycine + L-proline | cytosol | 3.4.13.18 | (g.215864.CDS.2996 or g.215864.CDS.2774) or g.215864.CDS.3191 or (g.215864.CDS.1096 or g.215864.CDS.3488) or g.215864.CDS.147 | -
GLYTYR1c: Hydrolysis of Glycyl-L-tyrosine | Glycyl-L-tyrosine + H2O <-> Glycine + L-tyrosine | cytosol | - | (g.215864.CDS.2774 or g.215864.CDS.2996) or g.215864.CDS.3191 or (g.215864.CDS.1096 or g.215864.CDS.3488) or g.215864.CDS.147 | -
AMPTASEGC: Gly-Cys aminopeptidase | Gly-Cys + H2O -> L-cysteine + Glycine | cytosol | - | (g.215864.CDS.2996 or g.215864.CDS.2774) or g.215864.CDS.3191 or (g.215864.CDS.3488 or g.215864.CDS.1096) or g.215864.CDS.147 | -